One subsystem of AGORA2 Ruminococcaceae nov ERR2221180, a genome-scale metabolic model of Ruminococcaceae nov ERR2221180, version 2.01: 10 reactions and 8 genes.

reaction | equation | compartment | EC | gene rule | PMID
Amylomaltase (maltotriose) | Maltose + maltotriose => D-glucose + Maltotetraose | cytosol | 2.4.1.25 | ERR2221180.contigs.RAST.CDS.1768 | -
beta-glucosidase (methyl-alpha-D-glucoside) | H2O + alpha-Methyl-D-glucoside <=> D-glucose + methanol | cytosol | 3.2.1.21 | ERR2221180.contigs.RAST.CDS.776 or ERR2221180.contigs.RAST.CDS.2058 or ERR2221180.contigs.RAST.CDS.1443 or ERR2221180.contigs.RAST.CDS.77 | -
beta-glucosidase | H2O + beta-Methylglucoside <=> D-glucose + methanol | cytosol | 3.2.1.21 | ERR2221180.contigs.RAST.CDS.1443 or ERR2221180.contigs.RAST.CDS.2058 or ERR2221180.contigs.RAST.CDS.77 or ERR2221180.contigs.RAST.CDS.776 | -
Amylomaltase (maltotetraose) | Maltose + Maltotetraose => D-glucose + maltopentaose | cytosol | 2.4.1.25 | ERR2221180.contigs.RAST.CDS.1768 | -
Amylomaltase (maltopentaose) | Maltose + maltopentaose => D-glucose + Maltohexaose | cytosol | 2.4.1.25 | ERR2221180.contigs.RAST.CDS.1768 | -
Amylomaltase (maltohexaose) | Maltose + Maltohexaose => D-glucose + maltoheptaose | cytosol | 2.4.1.25 | ERR2221180.contigs.RAST.CDS.1768 | -
1,4-beta-D-Glucan glucohydrolase | cellobiose + H2O => 2 D-glucose | cytosol | 3.2.1.21 | ERR2221180.contigs.RAST.CDS.77 or ERR2221180.contigs.RAST.CDS.2058 or ERR2221180.contigs.RAST.CDS.1443 or ERR2221180.contigs.RAST.CDS.776 | -
glycogen synthase (ADPGlc) | ADP alpha-D-glucoside(2-) => ADP + Glycogen + H+ | cytosol | 2.4.1.21 | ERR2221180.contigs.RAST.CDS.2394 | -
glycogen phosphorylase | Glycogen + phosphate => D-Glucose 1-phosphate | cytosol | - | ERR2221180.contigs.RAST.CDS.1312 | -
Alpha-Glucosidase | H2O + Maltose => 2 D-glucose | cytosol | 3.2.1.20 | ERR2221180.contigs.RAST.CDS.1761 | -

Genes: ERR2221180.contigs.RAST.CDS.1768, ERR2221180.contigs.RAST.CDS.77, ERR2221180.contigs.RAST.CDS.2058, ERR2221180.contigs.RAST.CDS.1443, ERR2221180.contigs.RAST.CDS.776, ERR2221180.contigs.RAST.CDS.1312, ERR2221180.contigs.RAST.CDS.2394, ERR2221180.contigs.RAST.CDS.1761

Subsystem: Starch and sucrose metabolism